One subsystem of AGORA2 Escherichia coli KTE133, a genome-scale metabolic model of Escherichia coli KTE133, version 2.01: 6 reactions and 8 genes.

1. Carnityl-CoA dehydratse, EC 4.2.1.149
   L-Carnitinyl-CoA <=> crotonobetainyl-CoA + H2O  (cytosol)
   Genes: WIW_RS22610 or WP_000004399.1

2. 2,3-dihydroxybenzoate adenylate synthase, EC 2.7.7.58
   2,3-Dihydroxybenzoate + ATP + H+ => (2,3-Dihydroxybenzoyl)adenylate + Diphosphate  (cytosol)
   Genes: WIW_RS19815

3. Protein arginine iminohydrolase
   L-Arginyl-Protein + H2O + H+ <=> Ammonium + Protein L-citrulline  (cytosol)
   Genes: WIW_RS20105

4. NADPH protein-disulfide oxidoreductase
   NADP+ + Protein dithiol <=> H+ + NADPH + Protein disulfide  (cytosol)
   Genes: WIW_RS01955

5. triphosphoribosyl-dephospho-CoA synthase
   ATP + Dephospho-CoA + H+ <=> Adenine + 2-(5-triphosphoribosyl)-3-dephospho-CoA  (cytosol)
   Genes: WP_001295473.1 or WIW_RS10410

6. Peptide-methionine thioredoxin-disulfide S-oxidoreductase
   H2O + Peptide-L-methionine + Oxidized thioredoxin <=> Peptide-L-methionine (R)-S-oxide + Reduced thioredoxin  (cytosol)
   Genes: WIW_RS14170

Genes: WIW_RS22610, WP_000004399.1, WIW_RS19815, WIW_RS20105, WIW_RS01955, WP_001295473.1, WIW_RS10410, WIW_RS14170

Subsystem: Others